Nucleotide interconversion in Cutibacterium acnes HL072PA2
Subsystem of AGORA2 Cutibacterium acnes HL072PA2, a genome-scale metabolic model of Cutibacterium acnes HL072PA2, version 2.01. It holds 72 reactions and 46 genes.

- 2,3-cyclic UMP(1-) + H2O => 3-UMP(2-) + H+ in the cytosol. 2,3-Cyclic UMP 3-nucleotidohydrolase (EC 3.1.4.16), encoded by HMPREF9573_RS07375. MetaNetX MNXR34.
- 2,3-Cyclic CMP + H2O => 3-cmp + H+ in the cytosol. 2,3-Cyclic CMP 3-nucleotidohydrolase (EC 3.1.4.16), encoded by HMPREF9573_RS07375. MetaNetX MNXR35.
- 2,3-Cyclic AMP + H2O => 3-AMP(2-) + H+ in the cytosol. 2,3-Cyclic AMP 3-nucleotidohydrolase (EC 3.1.4.16), encoded by HMPREF9573_RS07375. MetaNetX MNXR36.
- 2,3-Cyclic GMP + H2O => 3-GMP + H+ in the cytosol. 2,3-Cyclic GMP 3-nucleotidohydrolase (EC 3.1.4.16), encoded by HMPREF9573_RS07375. MetaNetX MNXR37.
- AMP + ATP <=> 2 ADP in the cytosol. Adenylate Kinase (EC 2.7.4.3), encoded by 765075.3.836_17.peg. Rhea 12976; KEGG R00127; MetaNetX MNXR95450.
- AMP + GTP <=> ADP + GDP in the cytosol. Adentylate Kinase (GTP) (EC 2.7.4.10, 2.7.4.4), encoded by 765075.3.836_17.peg. MetaNetX MNXR95452.
- ATP => 3,5-cyclic AMP(1-) + Diphosphate in the cytosol. Adenylate Cyclase (EC 4.6.1.1), encoded by HMPREF9573_RS09470 or HMPREF9573_RS09470. Rhea 15392; KEGG R00089; MetaNetX MNXR95444.
- ADPribose + H2O => AMP + 2 H+ + alpha-D-Ribose 5-phosphate in the cytosol. ADPribose Diphosphatase (EC 3.6.1.13), encoded by WP_002516495.1 or HMPREF9573_RS00060. MetaNetX MNXR95480.
- L-aspartate + GTP + IMP => N6-(1,2-Dicarboxyethyl)-AMP + GDP + 2 H+ + phosphate in the cytosol. Adenylosuccinate Synthase (EC 6.3.4.4), encoded by 765075.3.893.peg. Rhea 15756; KEGG R01135; MetaNetX MNXR95495.
- H2O + adenosine 3,5-bismonophosphate(4-) => AMP + phosphate in the cytosol. 3, 5-Bisphosphate Nucleotidase (EC 3.1.3.7, 3.1.3.97), no gene assigned. Rhea 10043; KEGG R00188; MetaNetX MNXR96321.
- ATP + Cytidine => ADP + CMP + H+ in the cytosol. ATPcytidine 5-Phosphotransferase (EC 2.7.1.213, 2.7.1.48), encoded by WP_002515978.1. Rhea 24677; KEGG R00513; MetaNetX MNXR97041.
- Cytidine + GTP => CMP + GDP + H+ in the cytosol. cytidine kinase (GTP) (EC 2.7.1.213, 2.7.1.48), encoded by WP_002515978.1. Rhea 28165; KEGG R00517; MetaNetX MNXR97042.
- ATP + CMP <=> ADP + CDP in the cytosol. Cytidylate Kinase (CMP) (EC 2.7.4.14, 2.7.4.25), encoded by WP_002516760.1 or HMPREF9573_RS02780. Rhea 11603; KEGG R00512; MetaNetX MNXR97047.
- AMP + CTP <=> ADP + CDP in the cytosol. adenylate kinase (CTP), encoded by 765075.3.836_17.peg.
- ATP + CDP <=> ADP + CTP in the cytosol. Nucleoside-Diphosphate Kinase (ATP:CDP) (EC 2.7.4.6), encoded by HMPREF9573_RS00955 or WP_002515614.1. Rhea 25240; KEGG R00570; MetaNetX MNXR101936.
- CTP + Reduced thioredoxin => dCTP + H2O + Oxidized thioredoxin in the cytosol. ribonucleoside-triphosphate reductase (CTP) (EC 1.17.4.2), encoded by HMPREF9573_RS06675. KEGG R02022; MetaNetX MNXR104076.
- AMP + dCTP <=> ADP + dCDP in the cytosol. adenylate kinase (dCTP), encoded by 765075.3.836_17.peg.
- ATP + dCMP <=> ADP + dCDP in the cytosol. Cytidylate Kinase (dCMP) (EC 2.7.4.13, 2.7.4.14, 2.7.4.25), encoded by HMPREF9573_RS02780 or WP_002516760.1. Rhea 25097; KEGG R01665; MetaNetX MNXR97053.
- ATP + dCDP <=> ADP + dCTP in the cytosol. Nucleoside-Diphosphate Kinase (ATP:dCDP) (EC 2.7.4.6), encoded by HMPREF9573_RS00955 or WP_002515614.1. Rhea 27681; KEGG R02326; MetaNetX MNXR101939.
- CDP + Reduced thioredoxin => dCDP + H2O + Oxidized thioredoxin in the cytosol. Ribonucleoside-Diphosphate Reductase (CDP) (EC 1.17.4.1), encoded by HMPREF9573_RS06755 or HMPREF9573_RS06760. KEGG R02024; MetaNetX MNXR104064.
- ATP + dGMP <=> ADP + dGDP in the cytosol. Deoxyguanylate Kinase (dGMP:ATP) (EC 2.7.4.12, 2.7.4.13, 2.7.4.8), encoded by (WP_002516820.1 or HMPREF9573_RS02690) or (WP_002516820.1 or HMPREF9573_RS02690). Rhea 12700; KEGG R02090; MetaNetX MNXR97320.
- AMP + dGTP <=> ADP + dGDP in the cytosol. adenylate kinase (dGTP), encoded by 765075.3.836_17.peg.
- ATP + dGDP <=> ADP + dGTP in the cytosol. Nucleoside-Diphosphate Kinase (ATP:dGDP) (EC 2.7.4.6), encoded by HMPREF9573_RS00955 or WP_002515614.1. Rhea 27693; KEGG R01857; MetaNetX MNXR96118.
- dGTP + H2O => Deoxyguanosine + triphosphate(5-) in the cytosol. Nucleoside triphosphate tripolyhydrolase (EC 3.1.5.1), encoded by WP_002529941.1. MetaNetX MNXR69563.
- AMP + triphosphate(5-) <=> ADP + Diphosphate in the cytosol. adenylate kinase (Inorganic triphosphate) (EC 2.7.4.3), encoded by HMPREF9573_RS07540 or WP_002515951.1. MetaNetX MNXR480.
- ATP + Deoxyuridine => ADP + dUMP + H+ in the cytosol. Deoxyuridine Kinase (ATP:Deoxyuridine) (EC 2.7.1.145, 2.7.1.21), encoded by WP_002518996.1 or HMPREF9573_RS01980. Rhea 28209; KEGG R02099; MetaNetX MNXR97817.
- dUMP + 5,10-Methylenetetrahydrofolate => 7,8-Dihydrofolate + dTMP in the cytosol. Thymidylate Synthase (EC 2.1.1.45), encoded by 765075.3.1092_20.peg. KEGG R02101; MetaNetX MNXR104889.
- ATP + dTMP => ADP + dTDP in the cytosol. DTMP Kinase (EC 2.7.4.12, 2.7.4.13, 2.7.4.9), encoded by HMPREF9573_RS09725 or WP_002517149.1. Rhea 13520; KEGG R02094; MetaNetX MNXR97804.
- AMP + dTTP <=> ADP + dTDP in the cytosol. adenylate kinase (dTTP), encoded by 765075.3.836_17.peg.
- ATP + dTDP <=> ADP + dTTP in the cytosol. Nucleoside-Diphosphate Kinase (ATP:dTDP) (EC 2.7.4.6), encoded by HMPREF9573_RS00955 or WP_002515614.1. Rhea 27685; KEGG R02093; MetaNetX MNXR101937.
- ATP + dUMP <=> ADP + dUDP in the cytosol. ATP:dUMP Phosphotransferase (EC 3.2.1.18), encoded by (HMPREF9573_RS02690 or WP_002516820.1) or WP_002517149.1. MetaNetX MNXR70065.
- AMP + dUTP <=> ADP + dUDP in the cytosol. adenylate kinase (dUTP), encoded by 765075.3.836_17.peg.
- ATP + dUDP <=> ADP + dUTP in the cytosol. Nucleoside-Diphosphate Kinase (ATP:dUDP) (EC 2.7.4.6), encoded by HMPREF9573_RS00955 or WP_002515614.1. Rhea 28585; KEGG R02331; MetaNetX MNXR101938.
- Deoxyuridine + phosphate <=> 2-Deoxy-D-ribose 1-phosphate + uracil in the cytosol. Deoxyuridine Phosphorylase (EC 2.4.2.1, 2.4.2.2, 2.4.2.3, 2.4.2.4), encoded by HMPREF9573_RS06100 or WP_002519602.1. Rhea 22827; KEGG R02484; MetaNetX MNXR97818.
- H2O + IMP + NAD+ => H+ + NADH + Xanthosine 5-phosphate in the cytosol. IMP Dehydrogenase (EC 1.1.1.205), encoded by 765075.3.765_19.peg. Rhea 11711; KEGG R01130; MetaNetX MNXR100830.
- ATP + L-glutamine + H2O + Xanthosine 5-phosphate => AMP + L-glutamate + GMP + 2 H+ + Diphosphate in the cytosol. GMP Synthase (EC 6.3.5.2), encoded by 765075.3.1273_17.peg or 765075.3.769_18.peg or 765075.3.770_17.peg. Rhea 11683; KEGG R01231; MetaNetX MNXR100384.
- ATP + GMP <=> ADP + GDP in the cytosol. Guanylate Kinase (GMP:ATP) (EC 2.7.4.8), encoded by (HMPREF9573_RS02690 or WP_002516820.1) or (WP_002516820.1 or HMPREF9573_RS02690). Rhea 20783; KEGG R00332; MetaNetX MNXR100144.
- dATP + GMP <=> dADP + GDP in the cytosol. guanylate kinase (GMPdATP) (EC 2.7.4.8), encoded by WP_002516820.1 or HMPREF9573_RS02690. MetaNetX MNXR69139.
- AMP + dATP <=> ADP + dADP in the cytosol. adenylate kinase (dATP), encoded by 765075.3.836_17.peg.
- ATP + dADP <=> ADP + dATP in the cytosol. Nucleoside-Diphosphate Kinase (ATP:dADP) (EC 2.7.4.6), encoded by HMPREF9573_RS00955 or WP_002515614.1. Rhea 27677; KEGG R01137; MetaNetX MNXR101940.
- ATP + dAMP(2-) <=> ADP + dADP in the cytosol. ATP:AMP Phosphotransferase Ec:2.7.4.11, encoded by WP_002515951.1 or HMPREF9573_RS07540. MetaNetX MNXR68634.
- GMP + H2O => Guanosine + phosphate in the cytosol. 5-Nucleotidase (GMP) (EC 3.1.3.5), encoded by HMPREF9573_RS06875 or HMPREF9573_RS06870. Rhea 27717; KEGG R01227; MetaNetX MNXR100381.
- Guanosine + H2O => Guanine + D-ribose in the cytosol. Guanosine ribohydrolase (EC 3.2.2.1), encoded by WP_002519490.1 or HMPREF9573_RS06970. MetaNetX MNXR69180.
- Guanosine + H2O + H+ <=> Ammonium + xanthosine in the cytosol. Guanosine Aminohydrolase (EC 3.5.4.15), encoded by WP_002520514.1 or HMPREF9573_RS02370. KEGG R02145; MetaNetX MNXR105466.
- phosphate + xanthosine <=> alpha-D-Ribose 1-phosphate + Xanthine in the cytosol. Purine-Nucleoside Phosphorylase (Xanthosine) (EC 2.4.2.-, 2.4.2.1), encoded by HMPREF9573_RS06100 or WP_002519602.1. Rhea 27641; KEGG R02297; MetaNetX MNXR103349.
- Adenosine + phosphate <=> Adenine + alpha-D-Ribose 1-phosphate in the cytosol. Purine-Nucleoside Phosphorylase (Adenosine) (EC 2.4.2.1), encoded by HMPREF9573_RS06100 or WP_002519602.1. Rhea 27645; KEGG R01561; MetaNetX MNXR103343.
- H2O + xanthosine => D-ribose + Xanthine in the cytosol. Xanthosine hydrolase (EC 3.2.2.8), encoded by HMPREF9573_RS06970 or WP_002519490.1. MetaNetX MNXR70077.
- H2O + Xanthosine 5-phosphate => phosphate + xanthosine in the cytosol. 5-Nucleotidase (XMP) (EC 3.1.3.5), encoded by HMPREF9573_RS06870 or HMPREF9573_RS06875. Rhea 28533; KEGG R02719; MetaNetX MNXR102029.
- H2O + Inosine => Hypoxanthine + D-ribose in the cytosol. Inosine hydrolase (EC 3.2.2.8), encoded by WP_002519490.1 or HMPREF9573_RS06970. MetaNetX MNXR69281.
- ATP + GDP <=> ADP + GTP in the cytosol. Nucleoside-Diphosphate Kinase (ATP:GDP) (EC 2.7.4.6), encoded by HMPREF9573_RS00955 or WP_002515614.1. Rhea 27689; KEGG R00330; MetaNetX MNXR96119.
- ATP + dIDP <=> ADP + dITP(4-) in the cytosol. Nucleoside-Diphosphate Kinase (ATP:DIDP) (EC 2.7.4.6), encoded by WP_002515614.1. Rhea 30942; KEGG R03530; MetaNetX MNXR101934.
- ATP + UDP <=> ADP + UTP in the cytosol. Nucleoside-Diphosphate Kinase (ATP:UDP) (EC 2.7.4.6), encoded by 765075.3.2266_16.peg. Rhea 25101; KEGG R00156; MetaNetX MNXR101935.
- ATP + Ammonium + UTP => ADP + CTP + 2 H+ + phosphate in the cytosol. CTP Synthase (NH3) (EC 6.3.4.2), encoded by HMPREF9573_RS00055 or (WP_002516335.1 or HMPREF9573_RS04595). Rhea 16600; KEGG R00571; MetaNetX MNXR96944.
- Cytidine + UTP => CMP + H+ + UDP in the cytosol. UTPcytidine 5-phosphotransferase (EC 2.7.1.48), encoded by WP_002515978.1. MetaNetX MNXR73672.
- Reduced thioredoxin + UTP => dUTP + H2O + Oxidized thioredoxin in the cytosol. ribonucleoside-triphosphate reductase (UTP) (EC 1.17.4.2), encoded by HMPREF9573_RS06675. KEGG R02023; MetaNetX MNXR104079.
- AMP + UTP <=> ADP + UDP in the cytosol. Uridine triphosphate:AMP phosphotransferase (EC 2.7.4.10), encoded by 765075.3.836_17.peg. MetaNetX MNXR73615.
- ATP + Nucleoside phosphate <=> ADP + Nucleoside diphosphate in the cytosol. ATP:nucleoside-phosphate phosphotransferase, encoded by HMPREF9573_RS02690 or WP_002516820.1.
- dAMP(2-) + H2O => 2-deoxyadenosine + phosphate in the cytosol. 5-Nucleotidase (dAMP) (EC 3.1.3.5, 3.1.3.89), encoded by HMPREF9573_RS06875 or HMPREF9573_RS06870. Rhea 29374; KEGG R02088; MetaNetX MNXR102036.
- 2-deoxyadenosine + H2O + H+ => Deoxyinosine + Ammonium in the cytosol. Deoxyadenosine Deaminase (EC 3.5.4.4), encoded by WP_002519568.1 or HMPREF9573_RS07985. Rhea 28193; KEGG R02556; MetaNetX MNXR97076.
- AMP + H2O => Adenosine + phosphate in the cytosol. 5-Nucleotidase (AMP) (EC 3.1.3.5), encoded by HMPREF9573_RS06870 or HMPREF9573_RS06875. Rhea 29378; KEGG R00183; MetaNetX MNXR102037.
- Adenosine + ATP => ADP + AMP + H+ in the cytosol. Adenosine Kinase (EC 2.7.1.20, 2.7.1.74), encoded by HMPREF9573_RS00805 or WP_002519108.1. Rhea 20827; KEGG R00185; MetaNetX MNXR95456.
- dGMP + H2O => Deoxyguanosine + phosphate in the cytosol. 5-Nucleotidase (dGMP) (EC 3.1.3.5, 3.1.3.89), encoded by HMPREF9573_RS06875 or HMPREF9573_RS06870. Rhea 29382; KEGG R01968; MetaNetX MNXR102038.
- ADP + Reduced thioredoxin => dADP + H2O + Oxidized thioredoxin in the cytosol. Ribonucleoside-Diphosphate Reductase (ADP) (EC 1.17.4.1), encoded by HMPREF9573_RS06755 or HMPREF9573_RS06760. KEGG R02017; MetaNetX MNXR104060.
- GDP + Reduced thioredoxin => dGDP + H2O + Oxidized thioredoxin in the cytosol. Ribonucleoside-Diphosphate Reductase (GDP) (EC 1.17.4.1), encoded by HMPREF9573_RS06755 or HMPREF9573_RS06760. KEGG R02019; MetaNetX MNXR104062.
- Reduced thioredoxin + UDP => dUDP + H2O + Oxidized thioredoxin in the cytosol. Ribonucleoside-Diphosphate Reductase (UDP) (EC 1.17.4.1), encoded by HMPREF9573_RS06755 or HMPREF9573_RS06760. KEGG R02018; MetaNetX MNXR104066.
- ATP + Reduced thioredoxin => dATP + H2O + Oxidized thioredoxin in the cytosol. ribonucleoside-triphosphate reductase (ATP) (EC 1.17.4.2), encoded by HMPREF9573_RS06675. KEGG R02014; MetaNetX MNXR104070.
- GTP + Reduced thioredoxin => dGTP + H2O + Oxidized thioredoxin in the cytosol. ribonucleoside-triphosphate reductase (GTP) (EC 1.17.4.2), encoded by HMPREF9573_RS06675. KEGG R02020; MetaNetX MNXR104073.
- ATP + H+ + sulfate => 5-adenylyl sulfate(2-) + Diphosphate in the cytosol. Sulfate Adenylyltransferase (EC 2.7.7.4), encoded by 765075.3.74_4.peg or 765075.3.76_11.peg. KEGG R00529; MetaNetX MNXR104240.
- ATP + Thymidine => ADP + dTMP + H+ in the cytosol. Thymidine Kinase (ATP:Thymidine) (EC 2.7.1.145, 2.7.1.21), encoded by HMPREF9573_RS01980 or WP_002518996.1. KEGG R01567; MetaNetX MNXR104885.
- ATP + UMP <=> ADP + UDP in the cytosol. UMP Kinase (EC 2.7.4.14, 2.7.4.22, 2.7.4.4), encoded by (HMPREF9573_RS07540 or WP_002515951.1) or (HMPREF9573_RS02690 or WP_002516820.1). KEGG R00158; MetaNetX MNXR105118.
- Cytidine + ITP(3-) => CMP + H+ + IDP(3-) in the cytosol. ITPcytidine 5-phosphotransferase (EC 2.7.4.14), encoded by WP_002516760.1 or HMPREF9573_RS02780. MetaNetX MNXR73711.
- ATP + IDP(3-) <=> ADP + ITP(3-) in the cytosol. Nucleoside-Diphosphate Kinase (ATP:IDP) (EC 2.7.4.6), encoded by HMPREF9573_RS00955 or WP_002515614.1. Rhea 30350; KEGG R00722; MetaNetX MNXR101941.